Selenocompound metabolism in [Clostridium] citroniae (metagenomic species pangenome msp_0713)
Subsystem of Gut microbiome atlas model msp_0713, a genome-scale metabolic model of [Clostridium] citroniae (metagenomic species pangenome msp_0713). It holds 4 reactions.
The model file names no subsystems; reactions are grouped by the subsystem or pathway that their identifiers have in BiGG, VMH, KEGG or MetaCyc, so a group may be only a fragment of its pathway.

- H2O + Selenomethionine ⇌ NH3 + 2-Oxobutyrate + Methaneselenol in the cytosol. Selenomethionine methanethiol-lyase (deaminating) (EC 4.4.1.11), no gene assigned.
- H2O + Selenocystathionine → NH3 + Pyruvate + Selenohomocysteine in the cytosol. Selenocystathionine L-homocysteine-lyase (deaminating) (EC 4.4.1.8), no gene assigned.
- 3 NADPH + 3 H+ + Selenite → 3 H2O + 3 NADP + Selenide in the cytosol. Hydrogen selenide:NADP+ oxidoreductase (EC 1.8.1.-), no gene assigned.
- H2O + ATP + Selenide ⇌ Phosphate + AMP + 2 H+ + Selenophosphate in the cytosol. ATP:selenide, water phosphotransferase (EC 2.7.9.3), no gene assigned.